One subsystem of Leaf405 (apachecolab/GEM-Generation-Pipeline), a genome-scale metabolic model of an organism or community that the file does not name: 22 reactions and 25 genes.

1. Alcohol dehydrogenase (glycerol), EC 1.1.1.21, 1.1.1.72
   D-Glyceraldehyde + H+ + NADH ⇌ Glycerol + NAD+  (cytosol)
   Genes: WP_055988101.1

2. Alcohol dehydrogenase (butanol), EC 1.1.1.-
   Butanol + NAD+ ⇌ Butanal + H+ + NADH  (cytosol)

3. Butanol synthase, EC 1.1.1.-
   Butanal + H+ + NADH ⇌ 1-Butanol + NAD+  (cytosol)
   Genes: WP_055979266.1 or WP_055979318.1 or WP_055980673.1 or WP_055988409.1 or WP_157844695.1

4. Aminoacetaldehyde oxidation
   Aminoacetaldehyde + H_2O + NAD+ ⇌ Glycine + 2 H+ + NADH  (cytosol)
   Genes: WP_055982980.1

5. Malic enzyme (NADP), EC 1.1.1.40
   L-Malate + NADP+ → CO_2 + NADPH + Pyruvate  (cytosol)
   Genes: WP_055988653.1

6. Phosphoenolpyruvate carboxylase, EC 4.1.1.31
   CO_2 + H_2O + Phosphoenolpyruvate → H+ + Oxaloacetate + Phosphate  (cytosol)
   Genes: WP_055979960.1 or WP_055982737.1

7. 2-aceto-2-hydroxybutanoate synthase, EC 2.2.1.6
   2-Oxobutanoate + H+ + Pyruvate → (S)-2-Aceto-2-hydroxybutanoate + CO_2  (cytosol)
   Genes: WP_055981068.1 or WP_055981071.1 or (WP_055981068.1 and WP_055981071.1)

8. Pyruvate oxidase
   H_2O + Pyruvate + Ubiquinone-8 → Acetate + CO_2 + Ubiquinol-8  (cytosol)
   Genes: WP_055986248.1

9. Methylglyoxal synthase, EC 4.2.3.3
   Dihydroxyacetone phosphate → Methylglyoxal + Phosphate  (cytosol)
   Genes: WP_055980271.1 (can also be spontaneous)

10. Aldose reductase (methylglyoxal), EC 1.1.1.-
   H+ + Methylglyoxal + NADPH → Acetol cytosol + NADP+  (cytosol)
   Genes: WP_055979266.1 or WP_055979318.1 or WP_055980673.1 or WP_055982786.1 or WP_055988409.1 or WP_157844695.1

11. Aldose reductase (acetol)
   Acetol cytosol + H+ + NADPH → (S)-Propane-1,2-diol + NADP+  (cytosol)

12. Glyoxalase I; Ni-dependent, EC 4.4.1.5
   (R)-S-Lactoylglutathione ⇌ Reduced glutathione + Methylglyoxal  (cytosol)
   Genes: WP_055980565.1

13. Lactoylglutathione lyase, EC 4.4.1.5
   Reduced glutathione + Methylglyoxal → (R)-S-Lactoylglutathione  (cytosol)
   Genes: WP_055980565.1 or WP_055980571.1 or WP_055980753.1 or WP_055982460.1 or WP_055987227.1

14. Hydroxyacylglutathione hydrolase, EC 3.1.2.6
   H_2O + (R)-S-Lactoylglutathione → Reduced glutathione + H+ + D-Lactate  (cytosol)
   Genes: WP_055986236.1 or WP_055987227.1

15. D-lactate dehydrogenase
   D-Lactate + Ubiquinone-8 → Pyruvate + Ubiquinol-8  (cytosol)

16. L-Lactaldehyde:NADP+ 1-oxidoreductase, EC 1.1.1.283, 1.2.1.49
   H+ + Methylglyoxal + NADPH → L-Lactaldehyde + NADP+  (cytosol)
   Genes: WP_055987957.1

17. Lactaldehyde dehydrogenase, EC 1.2.1.22
   H_2O + L-Lactaldehyde + NAD+ → 2 H+ + L-Lactate + NADH  (cytosol)
   Genes: WP_055987322.1 or WP_055988101.1

18. L LACD
   2 Ferricytochrome c C42H52FeN8O6S2 + L-Lactate → 2 Ferrocytochrome c C42H53FeN8O6S2 + Pyruvate  (cytosol)
   Genes: WP_055980469.1

19. L-Lactate dehydrogenase (ubiquinone), EC 1.1.2.3
   L-Lactate + Ubiquinone-8 → Pyruvate + Ubiquinol-8  (cytosol)
   Genes: WP_055980469.1

20. L-Lactate dehydrogenase (menaquinone), EC 1.1.2.3
   L-Lactate + Menaquinone 8 → Menaquinol 8 + Pyruvate  (cytosol)
   Genes: WP_055980469.1

21. 2 oxoglutarate decarboxylase, EC 4.1.1.71
   2-Oxoglutarate + H+ → CO_2 + Succinic semialdehyde  (cytosol)
   Genes: WP_055986148.1

22. Propane-1,2-diol:NADP+ 1-oxidoreductase, EC 1.1.1
   H+ + D-Lactaldehyde + NADPH → (R)-Propane-1,2-diol + NADP+  (cytosol)
   Genes: WP_157844695.1

Subsystem: Pyruvate metabolism